Chloroalkane and chloroalkene degradation in Staphylococcus aureus subsp. aureus 11819-97
Subsystem of 1123523.3 (emmamglass/PATHGENN), a genome-scale metabolic model of Staphylococcus aureus subsp. aureus 11819-97. It holds 4 reactions and 8 genes.
The model file names no subsystems; reactions are grouped by the subsystem or pathway that their identifiers have in BiGG, VMH, KEGG or MetaCyc, so a group may be only a fragment of its pathway.
Identifiers like mfs:MFS40622_1279 are KEGG genes, often of other species, which seem to stand in for this genome's matching genes.

reaction | equation | compartment | EC | gene rule | PMID
Reduced Ferredoxin:Acetylene Oxidoreductase (Atp-Hydrolysing) | Ethyne + H2O + ATP + H+ + Reducedferredoxin ⇌ Ethylene + ADP + Phosphate + Oxidizedferredoxin | cytosol | 1.18.6.1 | mfs:MFS40622_1279 | -
Chloroacetaldehyde:NAD+ oxidoreductase | 2-Chloroethanal + H2O + NAD ⇌ Chloroacetic acid + NADH + 2 H+ | cytosol | 1.2.1.-, 1.2.1.3 | sar:SAR2013 or suz:MS7_0161 or sau:SA1924 | -
cis-3-Chloro-2-propene-1-ol:NAD+ oxidoreductase | cis-3-Chloro-2-propene-1-ol + NAD ⇌ NADH + H+ + cis-3-Chloroallyl aldehyde | cytosol | 1.1.1.1 | sau:SA0143 or sah:SaurJH1_0643 or reh:H16_B1699 or bals:HWV54_06770 | -
rxn06890 | cis-3-Chloroallyl aldehyde + H2O → cis-3-Chloroacrylic acid + 3 H+ | cytosol | 1.2.1.3 | sar:SAR2013 or suz:MS7_0161 or sau:SA1924 | -

Genes: mfs:MFS40622_1279, sar:SAR2013, suz:MS7_0161, sau:SA1924, sau:SA0143, sah:SaurJH1_0643, reh:H16_B1699, bals:HWV54_06770